Glycolysis / Gluconeogenesis in Campylobacter rectus
Subsystem of 203.100 (emmamglass/ProbioticsAndWomensHealth), a genome-scale metabolic model of Campylobacter rectus. It holds 16 reactions and 22 genes.
The model file names no subsystems; reactions are grouped by the subsystem or pathway that their identifiers have in BiGG, VMH, KEGG or MetaCyc, so a group may be only a fragment of its pathway.
The model names genes by KEGG entries, such as crx:CRECT_2215. These are probably homologs, not this organism's own genes.

1. Aldehyde Dehydrogenase, Putative (Aldh) (rxn31362_c), EC 1.2.1.3, 1.2.1.5
   Acetaldehyde + H2O + NAD ⇌ Acetate + NADH + 2 H+  (cytosol)
   Genes: crx:CRECT_2215

2. RXN-6182 (rxn38399_c), EC 5.3.1.9
   6-O-phosphonato-alpha-D-glucopyranose ⇌ 6-O-phosphonato-beta-D-fructofuranose  (cytosol)
   Genes: bcw:Q7M_741 or crx:CRECT_0646

3. D-fructose 1,6-diphosphatase (rxn30665_c), EC 3.1.3.11
   1,6-di-O-phosphonato-beta-D-fructofuranose + H2O ⇌ Phosphate + 6-O-phosphonato-beta-D-fructofuranose  (cytosol)
   Genes: crx:CRECT_1570

4. 3-PGK (rxn38257_c), EC 2.7.2.3
   3-Phosphoglycerate + ATP ⇌ 1,3-Bisphospho-D-glycerate + ADP  (cytosol)
   Genes: crx:CRECT_1757

5. 3-phosphoglyceraldehyde dehydrogenase (rxn38113_c), EC 1.2.1.12, 1.2.1.59
   NAD + Phosphate + Glyceraldehyde3-phosphate ⇌ NADH + H+ + 1,3-Bisphospho-D-glycerate  (cytosol)
   Genes: crx:CRECT_1758

6. 2-Phospho-D-glycerate 2,3-phosphomutase (rxn35234_c), EC 5.4.2.1, 5.4.2.11, 5.4.2.12
   3-Phosphoglycerate ⇌ 2-Phospho-D-glycerate  (cytosol)
   Genes: crx:CRECT_1949

7. 14-3-2-protein (rxn37953_c), EC 4.2.1.11
   2-Phospho-D-glycerate ⇌ H2O + Phosphoenolpyruvate  (cytosol)
   Genes: crx:CRECT_0187

8. ATP:pyruvate 2-O-phosphotransferase (rxn35242_c), EC 2.7.1.40
   ADP + Phosphoenolpyruvate + H+ ⇌ ATP + Pyruvate  (cytosol)
   Genes: crx:CRECT_0456

9. pyruvate synthase (rxn35453_c), EC 1.2.7.-, 1.2.7.1
   CoA + Pyruvate + 2 Oxidizedferredoxin ⇌ Acetyl-CoA + 2 Reducedferredoxin + CO2 + H+  (cytosol)
   Genes: crx:CRECT_1214 or srq:SR187_4460 or sted:SPTER_09430 or crx:CRECT_1213 or crx:CRECT_0388 or nam:NAMH_0241

10. pyruvate dehydrogenase E1 component alpha subunit (rxn31361_c), EC 1.2.4.1, 2.2.1.6, 4.1.1.1
   Pyruvate + TPP + H+ → CO2 + 2-Hydroxyethyl-ThPP  (cytosol)
   Genes: crx:CRECT_1154 or crx:CRECT_1155

11. ATP:oxaloacetate carboxy-lyase (transphosphorylating) (rxn35519_c), EC 4.1.1.49
   ATP + Oxaloacetate ⇌ ADP + CO2 + Phosphoenolpyruvate  (cytosol)
   Genes: crx:CRECT_0497

12. Phosphoglucomutase (rxn33867_c), EC 5.4.2.2, 5.4.2.5
   Glucose-1-phosphate ⇌ D-glucose-6-phosphate  (cytosol)
   Genes: crx:CRECT_0851 or stur:STURON_00823

13. Glucose-6-Phosphate Isomerase (rxn34220_c), EC 5.1.3.15, 5.3.1.9
   D-glucose-6-phosphate ⇌ beta-D-Glucose 6-phosphate  (cytosol)
   Genes: bcw:Q7M_741 or crx:CRECT_0646

14. Glucose-6-Phosphate Isomerase (rxn33486_c), EC 5.3.1.9
   beta-D-Glucose 6-phosphate ⇌ D-fructose-6-phosphate  (cytosol)
   Genes: bcw:Q7M_741 or crx:CRECT_0646

15. 1,6-Diphosphofructose aldolase (rxn38097_c), EC 4.1.2.13
   1,6-di-O-phosphonato-beta-D-fructofuranose ⇌ Glycerone-phosphate + Glyceraldehyde3-phosphate  (cytosol)
   Genes: crx:CRECT_0938

16. Triosephosphate Isomerase (rxn33035_c), EC 5.3.1.1
   Glyceraldehyde3-phosphate ⇌ Glycerone-phosphate  (cytosol)
   Genes: crx:CRECT_1756

Genes: crx:CRECT_1214, srq:SR187_4460, sted:SPTER_09430, crx:CRECT_1213, crx:CRECT_0388, nam:NAMH_0241, crx:CRECT_1154, crx:CRECT_1155, crx:CRECT_2215, bcw:Q7M_741, crx:CRECT_0646, crx:CRECT_0187, crx:CRECT_0456, crx:CRECT_1757, crx:CRECT_1758, crx:CRECT_1570, crx:CRECT_1949, crx:CRECT_0851, stur:STURON_00823, crx:CRECT_1756, crx:CRECT_0497, crx:CRECT_0938